P. pastoris model iMT1026 v3 (edkerk/pcSecYeastSpecies): Glycine and Serine Metabolism
Organism: Komagataella phaffii GS115
25 reactions and 26 genes.

1. L-serine dehydrogenase, spontaneous, EC 1.1.1.276
   H+ + 2-Aminomalonate semialdehyde → CO2 + Aminoacetaldehyde  (cytoplasm)

2. Aminoacetone:oxygen oxidoreductase(deaminating)(flavin-containing), EC 1.4.3.4
   H2O + Oxygen + Aminoacetone → Ammonium + H2O2 + Methylglyoxal  (cytoplasm)

3. glycine C-acetyltransferase, EC 2.3.1.29
   CoA + L-2-Amino-3-oxobutanoate → Acetyl-CoA + Glycine  (cytoplasm)

4. 2-Oxobutanoate dehydrogenase, cytosolic, EC 1.2.7.2
   NAD+ + CoA + 2-Oxobutanoate → CO2 + NADH + Propanoyl-CoA  (mitochondrion)

5. glutamate-5-semialdehyde dehydrogenase, EC 1.2.1.41
   H+ + NADH + L-Glutamate 5-phosphate → Phosphate + NAD+ + L-Glutamate 5-semialdehyde  (cytoplasm)
   Genes: PAS_chr4_0665

6. Glucose-6-phosphate isomerase, EC 5.3.1.9
   alpha-D-Glucose 6-phosphate ⇌ beta-D-glucose 6-phosphate  (cytoplasm)
   Genes: PAS_chr3_0456 or PAS_chr1-4_0042

7. glycine-cleavage complex (lipoamide), mitochondrial, EC 1.8.1.4
   NAD+ + Dihydrolipoamide ⇌ H+ + NADH + Lipoamide  (mitochondrion)
   Genes: PAS_FragB_0053 or PAS_chr2-2_0048 or PAS_chr2-2_0492 or PAS_FragB_0009

8. inositol transport in via proton symport
   H+ [extracellular] + myo-Inositol [extracellular] → H+ [cytoplasm] + myo-Inositol [cytoplasm]
   Genes: PAS_chr2-1_0489

9. reduced thioredoxin peroxisomal transport via diffusion
   Reduced thioredoxin [cytoplasm] ⇌ Reduced thioredoxin [peroxisome]

10. formyltetrahydrofolate dehydrogenase, EC 1.5.1.6
   H2O + NADP + 10-Formyltetrahydrofolate → H+ + CO2 + NADPH + Tetrahydrofolate  (mitochondrion)

11. Asp-tRNA(Asn):L-glutamine amido-ligase (ADP-forming), EC 6.3.5.6
   H2O + L-Glutamine + ATP + L-Aspartyl-tRNA(Asn) → Phosphate + L-Glutamate + ADP + L-Asparaginyl-tRNA(Asn)  (cytoplasm)
   Genes: PAS_chr2-1_0400

12. N-Formyl-L-kynurenine amidohydrolase, EC 3.5.1.9
   H2O + L-Formylkynurenine → H+ + Formate + L-Kynurenine  (cytoplasm)
   Genes: PAS_chr3_1132

13. Methionyl-tRNA formyltransferase, mitochondrial, EC 2.1.2.9
   10-Formyltetrahydrofolate + L-Methionyl-tRNA (Met) → H+ + Tetrahydrofolate + N-Formylmethionyl-tRNA  (mitochondrion)
   Genes: PAS_chr1-1_0212

14. FMN adenylyltransferase, EC 2.7.7.2
   H+ + ATP + FMN → Diphosphate + FAD  (cytoplasm)
   Genes: PAS_chr1-3_0240

15. farnesyltranstransferase, EC 2.5.1.29
   Isopentenyl diphosphate + Farnesyl diphosphate → Diphosphate + Geranylgeranyl diphosphate  (cytoplasm)
   Genes: PAS_chr3_1007

16. 5-formethyltetrahydrofolate cyclo-ligase, EC 6.3.3.2
   ATP + 5-Formyltetrahydrofolate → Phosphate + ADP + 5,10-Methenyltetrahydrofolate  (cytoplasm)
   Genes: PAS_chr4_0247

17. 3-Hydroxyacyl-CoA dehydrogenase (3-oxotetradecanoyl-CoA), peroxisomal, EC 1.1.1.35
   H+ + NADH + 3-Oxotetradecanoyl-CoA ⇌ NAD+ + (S)-3-Hydroxytetradecanoyl-CoA  (peroxisome)
   Genes: PAS_chr4_0368 or PAS_chr4_0988 or PAS_chr2-1_0776

18. 3-hydroxyacyl-CoA dehydrogenase (3-oxohexadecanoyl-CoA), peroxisomal, EC 1.1.1.35
   H+ + NADH + 3-Oxohexadecanoyl-CoA ⇌ NAD+ + (S)-3-Hydroxyhexadecanoyl-CoA  (peroxisome)
   Genes: PAS_chr4_0368 or PAS_chr4_0988 or PAS_chr2-1_0776

19. homoacontinate hydratase, mitochondrial, EC 4.2.1.36
   H2O + But-1-ene-1,2,4-tricarboxylate ⇌ Homoisocitrate  (mitochondrion)
   Genes: PAS_chr4_0795

20. o2 transport (diffusion)
   Oxygen [extracellular] ⇌ Oxygen [cytoplasm]

21. porphobilinogen synthase, EC 4.2.1.24
   2 5-Aminolevulinate → 2 H2O + H+ + Porphobilinogen  (cytoplasm)
   Genes: PAS_chr4_0418

22. phosphopantothenoylcysteine decarboxylase, EC 4.1.1.36
   H+ + N-((R)-4-Phosphopantothenoyl)-L-cysteine → CO2 + Pantetheine 4'-phosphate  (cytoplasm)
   Genes: PAS_chr2-1_0871 or PAS_chr3_1031

23. purine-nucleoside phosphorylase (Inosine), EC 2.4.2.1
   Phosphate + Inosine ⇌ alpha-D-Ribose 1-phosphate + Hypoxanthine  (cytoplasm)
   Genes: PAS_chr1-1_0132

24. UDP-N-acetylglucosamine diphosphorylase, EC 2.7.7.23
   H+ + UTP + N-Acetyl-D-glucosamine 1-phosphate ⇌ Diphosphate + UDP-N-acetyl-D-glucosamine  (cytoplasm)
   Genes: PAS_chr3_0676

25. chitin synthase, EC 2.4.1.16
   UDP-N-acetyl-D-glucosamine → H+ + UDP + Chitin (monomer)  (cytoplasm)
   Genes: PAS_chr1-1_0393 or PAS_chr2-2_0094 or PAS_chr2-1_0065

Genes: PAS_chr4_0665, PAS_chr3_0456, PAS_chr1-4_0042, PAS_FragB_0053, PAS_chr2-2_0048, PAS_chr2-2_0492, PAS_FragB_0009, PAS_chr2-1_0489, PAS_chr2-1_0400, PAS_chr1-1_0393, PAS_chr2-2_0094, PAS_chr2-1_0065, PAS_chr3_1132, PAS_chr1-1_0212, PAS_chr1-3_0240, PAS_chr3_1007, PAS_chr4_0247, PAS_chr4_0368, PAS_chr4_0988, PAS_chr2-1_0776, PAS_chr4_0795, PAS_chr4_0418, PAS_chr2-1_0871, PAS_chr3_1031, PAS_chr1-1_0132, PAS_chr3_0676